1262778.0 (lanl/friendlyNets): D-Glutamine and D-glutamate metabolism
Organism: Clostridium sp. CAG:169
3 reactions and 3 genes.
The model file names no subsystems; reactions are grouped by the subsystem or pathway that their identifiers have in BiGG, VMH, KEGG or MetaCyc, so a group may be only a fragment of its pathway.

1. UDP-N-acetylmuramate:L-alanine ligase (ADP-forming) (rxn02286_c0), EC 6.3.2.8
   UDP-MurNAc + ATP + L-Alanine → UDP-N-acetylmuramoyl-L-alanine + ADP + Phosphate + H+  (cytosol)
   Genes: CDA62046.1

2. UDP-N-acetylmuramoyl-L-alanine:D-glutamate ligase(ADP-forming) (rxn02008_c0), EC 6.3.2.9
   D-Glutamate + ATP + UDP-N-acetylmuramoyl-L-alanine → ADP + Phosphate + H+ + UDP-N-acetylmuramoyl-L-alanyl-D-glutamate  (cytosol)
   Genes: CDA61236.1

3. glutamate racemase (rxn00193_c0), EC 5.1.1.3
   L-Glutamate ⇌ D-Glutamate  (cytosol)
   Genes: CDA61579.1

Genes: CDA62046.1, CDA61236.1, CDA61579.1